iSR432 (desmondlun/MOST): genome-scale metabolic model of an organism or community that the file does not name
File iSR432.xml in the GitHub repository desmondlun/MOST.

The model has 581 reactions, 583 metabolites and 0 genes. Metabolites by compartment: cytosol 526, extraorganism 57.

Subsystems (reactions, genes):
- Reactions with no subsystem: 83, 0
- Nucleotides: 30, 0
- purine metabolism: 24, 0
- pyrimidine metabolism: 22, 0
- Transport, Extracellular: 22, 0
- Cofactor and Prosthetic Group Biosynthesis: 17, 0
- pyruvate metabolism: 14, 0
- branched-chain amino acids: 14, 0
- SourceFlux: 13, 0
- glycolysis: 12, 0
- Tyrosine, Tryptophan, and Phenylalanine Metabolism: 12, 0
- folate synthesis: 11, 0
- aromatic amino acid synthesis: 10, 0
- cell envelope: 10, 0
- arginine and proline: 10, 0
- histidine metabolism: 9, 0
- riboflavin metabolism: 9, 0
- nad and nadp biosynthesis: 8, 0
- Nucleotide Metabolism: 8, 0
- EscapeFlux: 8, 0
- alanine and aspartate metabolism: 8, 0
- Methionine Metabolism: 7, 0
- methionine biosynthesis: 7, 0
- Nucleotide Salvage Pathway: 7, 0
- chorismate synthesis: 7, 0
- coenzyme a biosynthesis: 6, 0
- Sugar Metabolism: 6, 0
- lysine biosynthesis: 6, 0
- glycine_serine_threonine metabolism: 6, 0
- transport: 6, 0
- Alternate Carbon Metabolism: 5, 0
- Glycine and Serine Metabolism: 5, 0
- Transport: 5, 0
- Purine Catabolism: 5, 0
- sugar metabolism: 5, 0
- Arginine and Proline Metabolism: 5, 0
- tca cycle: 5, 0
- one carbon pool by folate: 5, 0
- Valine, Leucine, and Isoleucine Metabolism: 5, 0
- Purine and Pyrimidine Biosynthesis: 5, 0
- Aminosugar Metabolism: 5, 0
- pentose phosphate pathway: 4, 0
- polyamine metabolism: 4, 0
- Cysteine Metabolism: 4, 0
- glycogen metabolism: 4, 0
- Pantothenate and CoA Biosynthesis: 4, 0
- Cell Envelope Biosynthesis: 4, 0
- Pentose Phosphate Pathway: 4, 0
- Pyrimidine Catabolism: 4, 0
- cysteine biosynthesis: 4, 0
- Threonine and Lysine Metabolism: 3, 0
- Propanoate Metabolism: 3, 0
- Urea cycle/amino group metabolism: 3, 0
- glutamate metabolism: 3, 0
- proline synthesis: 3, 0
- Heme Biosynthesis: 3, 0
- Oxidative Phosphorylation: 3, 0
- glycerol and glycerol-3-p uptake and utilization: 3, 0
- Nucleotide Sugar Metabolism: 3, 0
- Vitamins and Cofactor Biosynthesis: 3, 0
- Miscellaneous: 2, 0
- Fructose and Mannose Metabolism: 2, 0
- Glutamine Metabolism: 2, 0
- Carbohydrate Metabolism: 2, 0
- NAD Metabolism: 2, 0
- Histidine Metabolism: 2, 0
- Thiamine Metabolism: 2, 0
- Methanogenesis: 2, 0
- Others: 2, 0
- Lipid and Cell Wall Metabolism: 2, 0
- Glycolysis/Gluconeogenesis: 2, 0
- Other: 2, 0
- Glyoxylate Metabolism: 1, 0
- Aminosugars Metabolism: 1, 0
- ROS Detoxification: 1, 0
- Phenylalanine metabolism: 1, 0
- Cys Biosynthesis: 1, 0
- Glyoxylate Biosynthesis 7: 1, 0
- N - others: 1, 0
- Sterol Biosynthesis: 1, 0
- Citric Acid Cycle: 1, 0
- BiomassObjective: 1, 0
- Glycine, Serine, and Threonine Metabolism: 1, 0
- Biotin Metabolism: 1, 0
- Central Metabolism: 1, 0
- Porphyrin and Chlorophyll Metabolism: 1, 0
- Pyruvate Metabolism: 1, 0
- Pyridoxine Metabolism: 1, 0
- Glyoxylate and Dicarboxylate Metabolism: 1, 0
- Anaplerotic reactions: 1, 0
- Pyrimidine Biosynthesis: 1, 0
- Putative Transporters: 1, 0
- Glutamate metabolism: 1, 0
- Salvage Pathway: 1, 0
- Fatty Acid Metabolism: 1, 0
- urea decomposition: 1, 0

Biomass reaction BiomassRxn: 0.257981 ala-L + 0.176597 arg-L + 0.218152 asn-L + 0.230279 asp-L + 0.0473897 cys-L + 0.308172 glu-L + 0.103857 gln-L + 0.270219 Glycine + 0.0577859 his-L + 0.343143 ile-L + 0.350015 leu-L + 0.327414 lys-L + 0.101532 met-L + 0.171392 phe-L + 0.137139 pro-L + 0.244439 ser-L + 0.203966 thr-L + 0.03584 trp-L + 0.170935 tyr-L + 0.287641 val-L + 0.0173667 DATP C10H12N5O12P3 + 0.00956675 DCTP C9H12N3O13P3 + 0.00956675 DGTP C10H12N5O13P3 + 0.0173667 DTTP C10H13N2O14P3 + 0.0085628 m12dg_CT + 0.0110441 d12dg_CT + 0.00663106 t12dg_CT + 0.000458142 cdlp_CT + 0.017672 pgly_CT + 0.00217459 lysylpgly_CT + 0.0562227 psetha_CT + 0.000683646 lipo1_24_CT + 0.000612248 lipo2_24_CT + 0.00181609 lipo3_24_CT + 0.00146749 lipo4_24_CT + 0.101806 peptido_CT + 0.00361829 gtca1_45_CT + 0.00234387 gtca2_45_CT + 0.00181643 gtca3_45_CT + 0.00311982 tcam_CT + 0.7063 Potassium + 0.1017 Magnesium + 0.0034 Iron (Fe3+) + 0.0032 Calcium + 0.0009 Diphosphate + 0.0162 Nicotinamide adenine dinucleotide + 0.0047 AMP C10H12N5O7P + 0.001 CMP C9H12N3O8P + 0.0009 Nicotinamide adenine dinucleotide phosphate + 0.0005 GMP C10H12N5O8P + 0.0003 CDP C9H12N3O11P2 + 0.0002 Nicotinamide adenine dinucleotide phosphate - reduced + 0.0002 GDP C10H12N5O11P2 + 0.0415 UTP C9H11N2O15P3 + 105.053 ATP C10H12N5O13P3 + 0.0394 CTP C9H12N3O14P3 + 0.0674 GTP C10H12N5O14P3 => 105.053 Phosphate + 105.053 H+ + 105.051 ADP C10H12N5O10P2